A KEGG organism pathway
Organism: Hymenobacter sp. BT18 (Prokaryotes > Bacteria > Bacteroidota > Hymenobacter)
Projected from a reference pathway through KEGG orthologs, so not all of it need apply to this organism.

Genes:
  HER32_12430: undecaprenyl/decaprenyl-phosphate alpha-N-acetylglucosaminyl 1-phosphate transferase [K02851; EC 2.7.8.33, 2.7.8.35]
  HER32_15255: serine acetyltransferase [K00640; EC 2.3.1.30]

The pathway described above: Exopolysaccharide biosynthesis - Hymenobacter sp. BT18
KEGG pathway hrs00543
Class: Metabolism > Glycan biosynthesis and metabolism

Extracellular polysaccharides or exopolysaccharides (EPS) are diverse macromolecules synthesized by microorganisms and secreted into the surrounding environment. Major parts of biofilms for bacterial communities are formed by exopolysaccharides, such as colonic acid, alginate, Psl polysaccharide, poly-N-acetyl-glucosamine and vibrio polysaccharide. Other examples of EPSs include amylovoran and stewartan in plant-pathogenic bacteria, as well as industrially used xanthan.
